filtered-Reactions.tbl (DriesClose/Validation-PaRMMoSaHN): EXC-STARCH-N27
Organism: an organism or community that the file does not name
9 reactions and 18 genes.

1. ATP phosphohydrolase (protein-secreting), EC 7.1.2.2, 3.6.3.14
   H2O + ATP -> Phosphate + H+ + ADP  (cytosol)
   Genes: (EGBHEG_24755 and EGBHEG_24765) or EGBHEG_01710 or EGBHEG_01930 or EGBHEG_05205 or EGBHEG_05210 or EGBHEG_07350 or EGBHEG_15060 or EGBHEG_15105 or EGBHEG_18725 or EGBHEG_19315

2. alpha-amylase, EC 3.2.1.1
   Starch <-> Dextrin  (cytosol)
   Genes: EGBHEG_02755 or EGBHEG_12945 or EGBHEG_20735 or EGBHEG_26480

3. Pullulanase (exo, acting on n27-Starch with 3 alpha1-4 bonds), EC 3.2.1.41, 3.2.1.69
   3 H2O + starch (n=27, 3xalpha1-6, 23xalpha1-4)-e0 -> Maltotridecaose-e0 + Maltooctaose-e0 + 2 Amylotriose  (extracellular space)
   Genes: EGBHEG_10735

4. alpha or beta glcosidase (acting on maltooctaose), EC 3.2.1.1
   3 H2O + Maltooctaose-e0 -> 4 Maltose  (extracellular space)
   Genes: EGBHEG_02755 or EGBHEG_12945 or EGBHEG_20735 or EGBHEG_26480

5. Maltose-ABC transport, EC 3.6.3.18, 3.6.3.19, 3.A.1.1.-
   H2O [cytosol] + ATP [cytosol] + Maltose [extracellular space] -> Phosphate [cytosol] + H+ [cytosol] + ADP [cytosol] + Maltose [cytosol]
   Genes: EGBHEG_05775 or EGBHEG_17855

6. alpha or beta glcosidase (acting on maltotridecaose), EC 3.2.1.1
   6 H2O + Maltotridecaose-e0 -> D-Glucose + 6 Maltose  (extracellular space)
   Genes: EGBHEG_02755 or EGBHEG_12945 or EGBHEG_20735 or EGBHEG_26480

7. Pullulanase (exo, acting on n19-Starch with 3 alpha1-4 bonds), EC 3.2.1.41, 3.2.1.69
   3 H2O + starch (n=19, 3xalpha1-6, 15xalpha1-4)-e0 -> 2 D-Glucose + Maltohexaose-e0 + Maltoundecaose-e0  (extracellular space)
   Genes: EGBHEG_10735

8. alpha or beta glcosidase (acting on maltoundecaose), EC 3.2.1.1
   5 H2O + Maltoundecaose-e0 -> D-Glucose + 5 Maltose  (extracellular space)
   Genes: EGBHEG_02755 or EGBHEG_12945 or EGBHEG_20735 or EGBHEG_26480

9. alpha or beta glcosidase (acting on maltohexose), EC 3.2.1.1
   2 H2O + Maltohexaose-e0 -> 3 Maltose  (extracellular space)
   Genes: EGBHEG_02755 or EGBHEG_12945 or EGBHEG_20735 or EGBHEG_26480

Genes: EGBHEG_24755, EGBHEG_24765, EGBHEG_01710, EGBHEG_01930, EGBHEG_05205, EGBHEG_05210, EGBHEG_07350, EGBHEG_15060, EGBHEG_15105, EGBHEG_18725, EGBHEG_19315, EGBHEG_05775, EGBHEG_17855, EGBHEG_02755, EGBHEG_12945, EGBHEG_20735, EGBHEG_26480, EGBHEG_10735